One subsystem of Generated by homology with MetaCyc database (JunGeng/Microbiota-D3), a genome-scale metabolic model of Bacteroides ovatus: 5 reactions and 6 genes.

reaction | equation | compartment | EC | gene rule | PMID
fumarase;fumarate hydratase;fumarase C;fumarase A;fumarase B | (S)-malate ⇌ fumarate + H2O | system | 4.2.1.2 | Bovatus_RS11315 | -
succinyl-CoA synthetase (ADP-forming);succinate-CoA ligase;Succinyl-CoA ligase;succinyl-CoA ligase | ATP + coenzyme A + succinate ⇌ ADP + phosphate + succinyl-CoA | system | 6.2.1.5 | sucD or sucC | -
malate dehydrogenase;malate dehydrogenase (NAD-linked);malate dehydrogenase (NAD) | (S)-malate + NAD+ ⇌ NADH + oxaloacetate + H+ | system | 1.1.1.37 | mdh | -
citrate synthase | acetyl-CoA + oxaloacetate + H2O → citrate + coenzyme A + H+ | system | 2.3.3.16, 2.3.3.1 | Bovatus_RS10305 | -
citrate hydro-lyase;citrate dehydratase;citrate hydro-lyase (cis-aconitate-forming);aconitase;aconitate hydratase;Cytoplasmic aconitate hydratase | citrate ⇌ cis-aconitate + H2O | system | - | Bovatus_RS10315 | -

Genes: Bovatus_RS11315, Bovatus_RS10305, Bovatus_RS10315, sucD, sucC, mdh

Subsystem: TCA cycle II (plants and fungi)